Metabolic pathways - Paenibacillus sp. FSL P4-0081 (part 6 of 7)
KEGG pathway paen01100
Organism: Paenibacillus sp. FSL P4-0081 (Prokaryotes > Bacteria > Bacilli > Paenibacillus)
The steps and any description are KEGG's general ones. This genome's genes are matched to them by orthology.

[Further reactions]
UMP <=> UTP. UTP + H2O <=> UMP + Diphosphate (R00662, EC 3.6.1.-). Catalysed by nucleoside triphosphate pyrophosphatase: P40081_30215.
UMP <=> Uridine. UMP + H2O <=> Uridine + Orthophosphate (R00963, EC 3.1.3.5, 3.1.3.-). Catalysed by 5'-nucleotidase: P40081_10940; 2',3'-cyclic-nucleotide 2'-phosphodiesterase / 3'-nucleotidase / 5'-nucleotidase: P40081_10335, P40081_24445; pyrimidine 5'-nucleotidase: P40081_07590.
UMP <=> Uracil. UMP + Diphosphate <=> Uracil + 5-Phospho-alpha-D-ribose 1-diphosphate (R00966, EC 2.4.2.9). Catalysed by uracil phosphoribosyltransferase: P40081_35130; pyrimidine operon attenuation protein / uracil phosphoribosyltransferase: P40081_28740.
UMP <=> Uridine. UTP + Uridine <=> UDP + UMP (R00967). Catalysed by uridine kinase: P40081_01415, P40081_10640.
UMP <=> Uridine. GTP + Uridine <=> GDP + UMP (R00968, EC 2.7.1.48). Catalysed by uridine kinase: P40081_01415, P40081_10640.
UMP <=> Uridine. ITP + Uridine <=> IDP + UMP (R00970). Catalysed by uridine kinase: P40081_01415, P40081_10640.
UMP <=> Uridine. dGTP + Uridine <=> dGDP + UMP (R01880). Catalysed by uridine kinase: P40081_01415, P40081_10640.
UMP <=> Uridine. dTTP + Uridine <=> dTDP + UMP (R02097). Catalysed by uridine kinase: P40081_01415, P40081_10640.
UMP <=> Uridine. dCTP + Uridine <=> dCDP + UMP (R02327). Catalysed by uridine kinase: P40081_01415, P40081_10640.
UMP <=> Uridine. dUTP + Uridine <=> dUDP + UMP (R02332). Catalysed by uridine kinase: P40081_01415, P40081_10640.
Thiamin diphosphate <=> Thiamin monophosphate. Thiamin diphosphate + H2O <=> Thiamin monophosphate + Orthophosphate (R00615, EC 3.6.1.-). Catalysed by ribosome biogenesis GTPase / thiamine phosphate phosphatase: P40081_15960, P40081_20885.
Thiamin diphosphate <=> Thiamin triphosphate. Thiamin diphosphate + ADP <=> Thiamin triphosphate + AMP (R11319, EC 2.7.4.3). Catalysed by adenylate kinase: P40081_34065.
Inositol 1-phosphate <=> myo-Inositol. Inositol 1-phosphate + H2O <=> myo-Inositol + Orthophosphate (R01185, EC 3.1.3.25). Catalysed by myo-inositol-1(or 4)-monophosphatase: P40081_03545, P40081_28750.
myo-Inositol <=> 2,4,6/3,5-Pentahydroxycyclohexanone. myo-Inositol + NAD+ <=> 2,4,6/3,5-Pentahydroxycyclohexanone + NADH + H+ (R01183, EC 1.1.1.18). Catalysed by myo-inositol 2-dehydrogenase / D-chiro-inositol 1-dehydrogenase: P40081_11740, P40081_35515.
Links Menaquinol and Menaquinone. 2 Menaquinol + Oxygen + n H+ <=> 2 Menaquinone + 2 H2O + n H+ (R09492, EC 7.1.1.5). Catalysed by cytochrome aa3-600 menaquinol oxidase subunit II: P40081_05570; cytochrome aa3-600 menaquinol oxidase subunit I: P40081_05565; cytochrome aa3-600 menaquinol oxidase subunit III: P40081_05560; cytochrome aa3-600 menaquinol oxidase subunit IV: P40081_05555.
Menaquinone <=> Menaquinol. Menaquinone + H+ + NADH <=> Menaquinol + NAD+ (R02964, EC 1.6.5.2). Catalysed by NAD(P)H dehydrogenase (quinone): P40081_36470; NAD(P)H dehydrogenase (quinone): P40081_17680, P40081_28240, P40081_36460.
2-Polyprenyl-6-methoxy-1,4-benzoquinone <=> 2-Polyprenyl-3-methyl-6-methoxy-1,4-benzoquinone. 2-Polyprenyl-6-methoxy-1,4-benzoquinone + S-Adenosyl-L-methionine <=> 2-Polyprenyl-3-methyl-6-methoxy-1,4-benzoquinone + S-Adenosyl-L-homocysteine (R08774). Catalysed by demethylmenaquinone methyltransferase / 2-methoxy-6-polyprenyl-1,4-benzoquinol methylase: P40081_23720.
Links Ubiquinol and Ubiquinone. 2 Ubiquinol + Oxygen + 4 H+ <=> 2 Ubiquinone + 2 H2O + 4 H+ (R11325, EC 7.1.1.7). Catalysed by cytochrome bd ubiquinol oxidase subunit I: P40081_37295; cytochrome bd ubiquinol oxidase subunit II: P40081_37290.
Carboxynorspermidine <=> Norspermidine. Carboxynorspermidine <=> Norspermidine + CO2 (R09082, EC 4.1.1.96). Catalysed by carboxynorspermidine decarboxylase: P40081_12180.
meso-2,6-Diaminoheptanedioate <=> UDP-N-acetylmuramoyl-L-alanyl-gamma-D-glutamyl-meso-2,6-diaminopimelate. ATP + UDP-N-acetylmuramoyl-L-alanyl-D-glutamate + meso-2,6-Diaminoheptanedioate <=> ADP + Orthophosphate + UDP-N-acetylmuramoyl-L-alanyl-gamma-D-glutamyl-meso-2,6-diaminopimelate (R02788, EC 6.3.2.13). Catalysed by UDP-N-acetylmuramoyl-L-alanyl-D-glutamate--2,6-diaminopimelate ligase: P40081_28900.
UDP-N-acetylmuramoyl-L-alanyl-gamma-D-glutamyl-meso-2,6-diaminopimelate <=> UDP-N-acetylmuramoyl-L-alanyl-D-glutamyl-6-carboxy-L-lysyl-D-alanyl-D-alanine. ATP + UDP-N-acetylmuramoyl-L-alanyl-gamma-D-glutamyl-meso-2,6-diaminopimelate + D-Alanyl-D-alanine <=> ADP + Orthophosphate + UDP-N-acetylmuramoyl-L-alanyl-D-glutamyl-6-carboxy-L-lysyl-D-alanyl-D-alanine (R04617, EC 6.3.2.10). Catalysed by UDP-N-acetylmuramoyl-tripeptide--D-alanyl-D-alanine ligase: P40081_28895.
UDP-N-acetylmuramoyl-L-alanyl-D-glutamyl-6-carboxy-L-lysyl-D-alanyl-D-alanine <=> Undecaprenyl-diphospho-N-acetylmuramoyl-L-alanyl-D-glutamyl-meso-2,6-diaminopimeloyl-D-alanyl-D-alanine. UDP-N-acetylmuramoyl-L-alanyl-D-glutamyl-6-carboxy-L-lysyl-D-alanyl-D-alanine + di-trans,poly-cis-Undecaprenyl phosphate <=> UMP + Undecaprenyl-diphospho-N-acetylmuramoyl-L-alanyl-D-glutamyl-meso-2,6-diaminopimeloyl-D-alanyl-D-alanine (R05630, EC 2.7.8.13). Catalysed by phospho-N-acetylmuramoyl-pentapeptide-transferase: P40081_28890.
Undecaprenyl-diphospho-N-acetylmuramoyl-L-alanyl-D-glutamyl-meso-2,6-diaminopimeloyl-D-alanyl-D-alanine <=> Undecaprenyl-diphospho-N-acetylmuramoyl-(N-acetylglucosamine)-L-alanyl-D-glutamyl-meso-2,6-diaminopimeloyl-D-alanyl-D-alanine. Undecaprenyl-diphospho-N-acetylmuramoyl-L-alanyl-D-glutamyl-meso-2,6-diaminopimeloyl-D-alanyl-D-alanine + UDP-N-acetyl-alpha-D-glucosamine <=> Undecaprenyl-diphospho-N-acetylmuramoyl-(N-acetylglucosamine)-L-alanyl-D-glutamyl-meso-2,6-diaminopimeloyl-D-alanyl-D-alanine + UDP (R05032, EC 2.4.1.227). Catalysed by UDP-N-acetylglucosamine--N-acetylmuramyl-(pentapeptide) pyrophosphoryl-undecaprenol N-acetylglucosamine transferase: P40081_28875.
Sucrose <=> D-Glucose + D-Fructose. Sucrose + H2O <=> D-Fructose + D-Glucose (R00801, EC 3.2.1.10, 3.2.1.20, 3.2.1.26). Catalysed by oligo-1,6-glucosidase: P40081_10715, P40081_30895; alpha-glucosidase: P40081_02960; beta-fructofuranosidase: P40081_19360, P40081_27110, P40081_27155, P40081_29685, P40081_29690, P40081_32885.
alpha,alpha'-Trehalose 6-phosphate <=> D-Glucose. H2O + alpha,alpha'-Trehalose 6-phosphate <=> D-Glucose + D-Glucose 6-phosphate (R00837, EC 3.2.1.93). Catalysed by trehalose-6-phosphate hydrolase: P40081_26150.
Cellobiose <=> D-Glucose. Cellobiose + H2O <=> 2 D-Glucose (R00306, EC 3.2.1.21). Catalysed by beta-glucosidase: P40081_01325, P40081_08995, P40081_09015, P40081_26065, P40081_26865, P40081_27590, P40081_27730, P40081_27795, P40081_30475, P40081_33330; beta-glucosidase: P40081_26920, P40081_27520, P40081_27595, P40081_27735, P40081_28135.
Cellobiose <=> D-Glucose 1-phosphate. Cellobiose + Orthophosphate <=> D-Glucose 1-phosphate + D-Glucose (R00952, EC 2.4.1.20). Catalysed by cellobiose phosphorylase: P40081_10425, P40081_14760, P40081_29555, P40081_33240.
Cellulose <=> Cellodextrin. Cellulose + H2O <=> Cellulose + Cellodextrin (R11307, EC 3.2.1.4). Catalysed by endoglucanase: P40081_04040, P40081_13130, P40081_14275, P40081_18955, P40081_29765, P40081_30990.
Cellodextrin <=> Cellobiose. Cellodextrin + (n-2) H2O <=> (n-2) D-Glucose + Cellobiose (R02887, EC 3.2.1.21). Catalysed by beta-glucosidase: P40081_01325, P40081_08995, P40081_09015, P40081_26065, P40081_26865, P40081_27590, P40081_27730, P40081_27795, P40081_30475, P40081_33330; beta-glucosidase: P40081_26920, P40081_27520, P40081_27595, P40081_27735, P40081_28135.
Cellodextrin <=> Cellobiose (R11308, EC 3.2.1.4). Catalysed by endoglucanase: P40081_04040, P40081_13130, P40081_14275, P40081_18955, P40081_29765, P40081_30990.
beta-D-Glucoside <=> D-Glucose. beta-D-Glucoside + H2O <=> D-Glucose + ROH (R03527, EC 3.2.1.21). Catalysed by beta-glucosidase: P40081_01325, P40081_08995, P40081_09015, P40081_26065, P40081_26865, P40081_27590, P40081_27730, P40081_27795, P40081_30475, P40081_33330; beta-glucosidase: P40081_26920, P40081_27520, P40081_27595, P40081_27735, P40081_28135.
D-Glucuronolactone <=> D-Glucarate. D-Glucuronolactone + NAD+ + 2 H2O <=> D-Glucarate + NADH + H+ (R02957, EC 1.2.1.3). Catalysed by aldehyde dehydrogenase (NAD+): P40081_18440, P40081_35935.
L-Xylulose <=> L-Xylulose 1-phosphate. ATP + L-Xylulose <=> ADP + L-Xylulose 1-phosphate (R01902, EC 2.7.1.5). Catalysed by rhamnulokinase: P40081_21090, P40081_25175.
L-Xylulose 1-phosphate <=> Glycolaldehyde. L-Xylulose 1-phosphate <=> Glycerone phosphate + Glycolaldehyde (R01785, EC 4.1.2.19). Catalysed by rhamnulose-1-phosphate aldolase: P40081_21080.
L-Arabinose <=> L-Ribulose (R01761, EC 5.3.1.4). Catalysed by L-arabinose isomerase: P40081_32840, P40081_36820.
O-Succinyl-L-homoserine <=> 2-Oxobutanoate. O-Succinyl-L-homoserine + H2O <=> 2-Oxobutanoate + Succinate + Ammonia (R00999, EC 2.5.1.48). Catalysed by cystathionine gamma-synthase: P40081_10315.
O-Succinyl-L-homoserine <=> L-Homocysteine. O-Succinyl-L-homoserine + Hydrogen sulfide <=> L-Homocysteine + Succinate (R01288, EC 2.5.1.48). Catalysed by cystathionine gamma-synthase: P40081_10315.
Indole-3-acetaldehyde <=> Indole-3-acetate. Indole-3-acetaldehyde + NAD+ + H2O <=> Indole-3-acetate + NADH + H+ (R02678, EC 1.2.1.3). Catalysed by aldehyde dehydrogenase (NAD+): P40081_18440, P40081_35935.
(Indol-3-yl)acetamide <=> Indole-3-acetate. (Indol-3-yl)acetamide + H2O <=> Indole-3-acetate + Ammonia (R03096, EC 3.5.1.4). Catalysed by amidase: P40081_05320, P40081_08000, P40081_08400, P40081_09495, P40081_16605.
3-Hydroxyanthranilate <=> Cinnavalininate. 2 3-Hydroxyanthranilate + 4 Oxygen <=> Cinnavalininate + 2 Superoxide + 2 Hydrogen peroxide + 2 H+ (R02670, EC 1.11.1.6). Catalysed by catalase: P40081_04860, P40081_36535.
Nicotinate D-ribonucleotide <=> Nicotinate. Nicotinate D-ribonucleotide + Diphosphate + ADP + Orthophosphate <=> Nicotinate + 5-Phospho-alpha-D-ribose 1-diphosphate + ATP + H2O + H+ (R01724, EC 6.3.4.21). Catalysed by nicotinate phosphoribosyltransferase: P40081_21040.
Nicotinate D-ribonucleotide <=> Nicotinate D-ribonucleoside. Nicotinate D-ribonucleotide + H2O <=> Nicotinate D-ribonucleoside + Orthophosphate (R03346, EC 3.1.3.5). Catalysed by 5'-nucleotidase: P40081_10940; 2',3'-cyclic-nucleotide 2'-phosphodiesterase / 3'-nucleotidase / 5'-nucleotidase: P40081_10335, P40081_24445.
Nicotinate D-ribonucleoside <=> Nicotinate. Nicotinate D-ribonucleoside + Orthophosphate <=> Nicotinate + alpha-D-Ribose 1-phosphate + H+ (R02295, EC 2.4.2.1). Catalysed by purine-nucleoside phosphorylase: P40081_24300, P40081_24305.
NAD+ <=> NADP+. ATP + NAD+ <=> ADP + NADP+ (R00104, EC 2.7.1.23). Catalysed by NAD+ kinase: ppnK (P40081_31840).
NAD+ <=> Nicotinamide. NAD+ + Histone N6-acetyl-L-lysine + H2O <=> Nicotinamide + Histone-L-lysine + O-Acetyl-ADP-ribose + H+ (R10633, EC 2.3.1.286). Catalysed by NAD-dependent protein deacetylase/lipoamidase: P40081_09820.
NAD+ <=> Nicotinamide. NAD+ + Protein N6-acetyl-L-lysine + H2O <=> Nicotinamide + Protein lysine + O-Acetyl-ADP-ribose + H+ (R10634, EC 2.3.1.286). Catalysed by NAD-dependent protein deacetylase/lipoamidase: P40081_09820.
dGDP <=> dGTP. dGTP + Pyruvate <=> dGDP + Phosphoenolpyruvate (R01858, EC 2.7.1.40). Catalysed by pyruvate kinase: P40081_11380.
dGDP <=> dGMP. ATP + dGMP <=> ADP + dGDP (R02090, EC 2.7.4.8). Catalysed by guanylate kinase: P40081_15910.
dCDP <=> dCMP. ATP + dCMP <=> ADP + dCDP (R01665, EC 2.7.4.25). Catalysed by CMP/dCMP kinase: P40081_23800.
4-Methyl-2-oxopentanoate <=> L-Leucine. L-Leucine + H2O + NAD+ <=> 4-Methyl-2-oxopentanoate + Ammonia + NADH + H+ (R01088, EC 1.4.1.9). Catalysed by leucine dehydrogenase: P40081_05680.
Links Enzyme N6-(lipoyl)lysine + 4-Methyl-2-oxopentanoate and [Dihydrolipoyllysine-residue (2-methylpropanoyl)transferase] S-(3-methylbutanoyl)dihydrolipoyllysine. 4-Methyl-2-oxopentanoate + Enzyme N6-(lipoyl)lysine <=> [Dihydrolipoyllysine-residue (2-methylpropanoyl)transferase] S-(3-methylbutanoyl)dihydrolipoyllysine + CO2 (R01702, EC 1.2.4.4). Catalysed by 2-oxoisovalerate dehydrogenase E1 component subunit alpha: P40081_24375; 2-oxoisovalerate dehydrogenase E1 component subunit beta: P40081_24370.
1,4-beta-D-Mannan <=> D-Mannose. 1,4-beta-D-Mannan + (n-1) H2O <=> n D-Mannose (R01332, EC 3.2.1.78). Catalysed by mannan endo-1,4-beta-mannosidase: P40081_05850, P40081_22280, P40081_26410, P40081_28310.
L-Alanine <=> Pyruvate. L-Alanine + NAD+ + H2O <=> Pyruvate + Ammonia + NADH + H+ (R00396, EC 1.4.1.1). Catalysed by alanine dehydrogenase: P40081_01525.
L-Alanine <=> D-Alanine (R00401, EC 5.1.1.1). Catalysed by alanine racemase: P40081_06745.
2,3-Dihydroxytoluene <=> 2-Hydroxy-6-keto-2,4-heptadienoate. 2,3-Dihydroxytoluene + Oxygen <=> 2-Hydroxy-6-keto-2,4-heptadienoate (R04089, EC 1.13.11.2). Catalysed by catechol 2,3-dioxygenase: P40081_14695.
4-Guanidinobutanamide <=> 4-Guanidinobutanoate. 4-Guanidinobutanamide + H2O <=> 4-Guanidinobutanoate + Ammonia (R03180, EC 3.5.1.4). Catalysed by amidase: P40081_05320, P40081_08000, P40081_08400, P40081_09495, P40081_16605.
Indole <=> L-Tryptophan. L-Serine + Indole <=> L-Tryptophan + H2O (R00674, EC 4.2.1.20). Catalysed by tryptophan synthase alpha chain: P40081_23640; tryptophan synthase beta chain: P40081_23645.
Pyridoxamine phosphate <=> Pyridoxamine. ATP + Pyridoxamine <=> ADP + Pyridoxamine phosphate (R02493, EC 2.7.1.35). Catalysed by pyridoxine kinase: P40081_14035.
D-Gluconic acid <=> 6-Phospho-D-gluconate. ATP + D-Gluconic acid <=> ADP + 6-Phospho-D-gluconate (R01737, EC 2.7.1.12). Catalysed by gluconokinase: P40081_00755.
2-Dehydro-3-deoxy-D-gluconate <=> (4S)-4,6-Dihydroxy-2,5-dioxohexanoate. 2-Dehydro-3-deoxy-D-gluconate + NAD+ <=> (4S)-4,6-Dihydroxy-2,5-dioxohexanoate + NADH + H+ (R01542, EC 1.1.1.127). Catalysed by 2-dehydro-3-deoxy-D-gluconate 5-dehydrogenase: P40081_21365.
O-Phospho-L-serine <=> L-Cysteine. O-Phospho-L-serine + Hydrogen sulfide <=> L-Cysteine + Orthophosphate (R07274, EC 2.5.1.47). Catalysed by cysteine synthase: P40081_00345, P40081_14465.
Thymine <=> Thymidine. Thymidine + Orthophosphate <=> Thymine + 2-Deoxy-D-ribose 1-phosphate (R01570, EC 2.4.2.2). Catalysed by pyrimidine-nucleoside phosphorylase: deoA; purine/pyrimidine-nucleoside phosphorylase: P40081_07280.
Thymidine <=> dTMP. ATP + Thymidine <=> ADP + dTMP (R01567, EC 2.7.1.21). Catalysed by thymidine kinase: P40081_24415.
dTTP <=> dTMP. dTTP + H2O <=> dTMP + Diphosphate (R11323, EC 3.6.1.-). Catalysed by nucleoside triphosphate pyrophosphatase: P40081_30215.
Thymidine <=> dTMP. dTMP + H2O <=> Thymidine + Orthophosphate (R01569, EC 3.1.3.5, 3.1.3.89, 3.1.3.-). Catalysed by 5'-nucleotidase: P40081_10940; 2',3'-cyclic-nucleotide 2'-phosphodiesterase / 3'-nucleotidase / 5'-nucleotidase: P40081_10335, P40081_24445; 5'-deoxynucleotidase: P40081_11475; pyrimidine 5'-nucleotidase: P40081_07590.
Biotin <=> Biotinyl-5'-AMP. ATP + Biotin <=> Diphosphate + Biotinyl-5'-AMP (R01074, EC 6.3.4.15). Catalysed by BirA family transcriptional regulator, biotin operon repressor / biotin---[acetyl-CoA-carboxylase] ligase: P40081_22465.
Biotinyl-5'-AMP <=> Holo-[carboxylase]. Biotinyl-5'-AMP + Apo-[carboxylase] <=> AMP + Holo-[carboxylase] (R05145, EC 6.3.4.15). Catalysed by BirA family transcriptional regulator, biotin operon repressor / biotin---[acetyl-CoA-carboxylase] ligase: P40081_22465.
Allantoate <=> (S)-Ureidoglycine. Allantoate + H2O <=> (S)-Ureidoglycine + Ammonia + CO2 (R02423, EC 3.5.3.9). Catalysed by allantoate deiminase: P40081_08055.
(S)-Ureidoglycolate <=> Urea. (S)-Ureidoglycolate <=> Glyoxylate + Urea (R00776, EC 4.3.2.3). Catalysed by ureidoglycolate lyase: P40081_19220.
Urea-1-carboxylate <=> CO2. Urea-1-carboxylate + H2O <=> 2 CO2 + 2 Ammonia (R00005, EC 3.5.1.54). Catalysed by allophanate hydrolase: P40081_35865.
HCO3- <=> CO2. HCO3- + H+ <=> CO2 + H2O (R10092, EC 4.2.1.1). Catalysed by carbonic anhydrase: P40081_22080.
(S)-Ureidoglycine <=> Glycine. (S)-Ureidoglycine + Glyoxylate <=> Glycine + Oxalureate (R10908, EC 2.6.1.112). Catalysed by (S)-ureidoglycine---glyoxylate transaminase: P40081_08060.
Starch <=> Dextrin. Starch <=> Dextrin + Maltose (R02112, EC 3.2.1.1, 3.2.1.133). Catalysed by alpha-amylase: P40081_20860, P40081_35745; cyclomaltodextrinase / maltogenic alpha-amylase / neopullulanase: P40081_10740, P40081_20420, P40081_29615, P40081_31870.
Cyclomaltodextrin <=> Maltodextrin. Cyclomaltodextrin + H2O <=> Maltodextrin (R03122, EC 3.2.1.54). Catalysed by cyclomaltodextrinase / maltogenic alpha-amylase / neopullulanase: P40081_10740, P40081_20420, P40081_29615, P40081_31870.
Maltodextrin <=> Maltose. Maltodextrin + H2O <=> Maltose (R11262, EC 3.2.1.1, 3.2.1.133). Catalysed by alpha-amylase: P40081_20860, P40081_35745; cyclomaltodextrinase / maltogenic alpha-amylase / neopullulanase: P40081_10740, P40081_20420, P40081_29615, P40081_31870.
Maltose <=> D-Glucose. Maltose + H2O <=> 2 D-Glucose (R00028, EC 3.2.1.20). Catalysed by alpha-glucosidase: P40081_02960.
Maltose <=> D-Glucose. Maltose + Orthophosphate <=> D-Glucose + beta-D-Glucose 1-phosphate (R01555, EC 2.4.1.8). Catalysed by maltose phosphorylase: P40081_10720, P40081_24845.
S-Adenosyl-L-homocysteine <=> S-Inosyl-L-homocysteine. S-Adenosyl-L-homocysteine + H2O <=> S-Inosyl-L-homocysteine + Ammonia (R00193, EC 3.5.4.28). Catalysed by 5-methylthioadenosine/S-adenosylhomocysteine deaminase: P40081_06275, P40081_23490, P40081_31260.
4a-Hydroxytetrahydrobiopterin <=> Dihydrobiopterin. 4a-Hydroxytetrahydrobiopterin <=> Dihydrobiopterin + H2O (R04734, EC 4.2.1.96). Catalysed by 4a-hydroxytetrahydrobiopterin dehydratase: P40081_00495.
Naringenin 7-O-beta-D-glucoside <=> Naringin. Naringin + H2O <=> Naringenin 7-O-beta-D-glucoside + beta-L-Rhamnose (R13064, EC 3.2.1.40). Catalysed by alpha-L-rhamnosidase: P40081_25275, P40081_27810.
Naringenin <=> Naringenin 7-O-beta-D-glucoside. Naringenin 7-O-beta-D-glucoside + H2O <=> Naringenin + beta-D-Glucose (R13081, EC 3.2.1.21). Catalysed by beta-glucosidase: P40081_01325, P40081_08995, P40081_09015, P40081_26065, P40081_26865, P40081_27590, P40081_27730, P40081_27795, P40081_30475, P40081_33330; beta-glucosidase: P40081_26920, P40081_27520, P40081_27595, P40081_27735, P40081_28135.
(S)-4-Hydroxymandelonitrile <=> Dhurrin. Dhurrin + H2O <=> (S)-4-Hydroxymandelonitrile + beta-D-Glucose (R10035, EC 3.2.1.21). Catalysed by beta-glucosidase: P40081_01325, P40081_08995, P40081_09015, P40081_26065, P40081_26865, P40081_27590, P40081_27730, P40081_27795, P40081_30475, P40081_33330; beta-glucosidase: P40081_26920, P40081_27520, P40081_27595, P40081_27735, P40081_28135.
N-Acylsphingosine <=> Glucosylceramide. Glucosylceramide + H2O <=> D-Glucose + N-Acylsphingosine (R01498, EC 3.2.1.45). Catalysed by glucosylceramidase: P40081_02410, P40081_02645, P40081_25450, P40081_25820.
Reduced FMN <=> FMN. Reduced FMN + NADP+ <=> FMN + NADPH + H+ (R05706, EC 1.5.1.38, 1.5.1.39). Catalysed by FMN reductase: P40081_02745; FMN reductase (NADPH): P40081_02405; FMN reductase [NAD(P)H]: P40081_31390.
Reduced FMN <=> Prenylated FMNH2. Dimethylallyl phosphate + Reduced FMN <=> Prenylated FMNH2 + Orthophosphate (R11225, EC 2.5.1.129). Catalysed by flavin prenyltransferase: P40081_23710, P40081_32555.
S-(Hydroxymethyl)glutathione <=> S-Formylglutathione. S-(Hydroxymethyl)glutathione + NAD+ <=> S-Formylglutathione + NADH + H+ (R06983, EC 1.1.1.284). Catalysed by S-(hydroxymethyl)glutathione dehydrogenase / alcohol dehydrogenase: P40081_20080, P40081_21210.
(GalNAc)2 (GlcA)1 (S)2 <=> DWA-2. G12336 + H2O <=> DWA-2 + N-Acetylgalactosamine 4-sulfate (R07825, EC 3.2.1.35). Catalysed by hyaluronoglucosaminidase: P40081_31050.
D-Galacturonate <=> D-Galactaro-1,5-lactone. D-Galacturonate + NAD+ <=> D-Galactaro-1,5-lactone + NADH + H+ (R10841, EC 1.1.1.203). Catalysed by uronate dehydrogenase: P40081_26235.
Molybdoenzyme molybdenum cofactor <=> Guanylyl molybdenum cofactor. Molybdoenzyme molybdenum cofactor + GTP <=> Guanylyl molybdenum cofactor + Diphosphate (R11581, EC 2.7.7.77). Catalysed by molybdenum cofactor guanylyltransferase: P40081_08835.
Ureidoacrylate <=> Aminoacrylate. Ureidoacrylate + H2O <=> Aminoacrylate + Carbamate (R09980, EC 3.5.1.110). Catalysed by ureidoacrylate peracid hydrolase: P40081_05410.
Propanoate <=> Propanoyl-CoA. ATP + Propanoate + CoA <=> AMP + Diphosphate + Propanoyl-CoA (R00925, EC 6.2.1.1). Catalysed by acetyl-CoA synthetase: P40081_04730, P40081_15725.
Propanoate <=> Propanoyl-CoA. Acetyl-CoA + Propanoate <=> Acetate + Propanoyl-CoA (R00928, EC 2.8.3.1). Catalysed by propionate CoA-transferase: P40081_26860.
Propanoate <=> Propanoyl phosphate. ATP + Propanoate <=> ADP + Propanoyl phosphate (R01353, EC 2.7.2.1). Catalysed by acetate kinase: P40081_23460.
D-Tagatose 6-phosphate <=> D-Tagatose 1,6-bisphosphate. D-Tagatose 6-phosphate + ATP <=> D-Tagatose 1,6-bisphosphate + ADP (R03236, EC 2.7.1.11). Catalysed by 6-phosphofructokinase 1: P40081_12735; 6-phosphofructokinase 2: P40081_10300.
D-Tagatose 6-phosphate <=> D-Tagatose 1,6-bisphosphate. CTP + D-Tagatose 6-phosphate <=> CDP + D-Tagatose 1,6-bisphosphate (R03237, EC 2.7.1.11). Catalysed by 6-phosphofructokinase 1: P40081_12735; 6-phosphofructokinase 2: P40081_10300.
D-Tagatose 6-phosphate <=> D-Tagatose 1,6-bisphosphate. UTP + D-Tagatose 6-phosphate <=> UDP + D-Tagatose 1,6-bisphosphate (R03238, EC 2.7.1.11). Catalysed by 6-phosphofructokinase 1: P40081_12735; 6-phosphofructokinase 2: P40081_10300.
D-Tagatose 6-phosphate <=> D-Tagatose 1,6-bisphosphate. ITP + D-Tagatose 6-phosphate <=> IDP + D-Tagatose 1,6-bisphosphate (R03239, EC 2.7.1.11). Catalysed by 6-phosphofructokinase 1: P40081_12735; 6-phosphofructokinase 2: P40081_10300.
myo-Inositol 4-phosphate <=> myo-Inositol. myo-Inositol 4-phosphate + H2O <=> myo-Inositol + Orthophosphate (R01186, EC 3.1.3.25). Catalysed by myo-inositol-1(or 4)-monophosphatase: P40081_03545, P40081_28750.
Glycerone <=> Glycerone phosphate. Phosphoenolpyruvate + Glycerone <=> Pyruvate + Glycerone phosphate (R01012, EC 2.7.1.121). Catalysed by phosphoenolpyruvate---glycerone phosphotransferase subunit DhaL: P40081_05975.
Glycerone <=> Glycerol. Glycerol + NAD+ <=> Glycerone + NADH + H+ (R01034, EC 1.1.1.6). Catalysed by glycerol dehydrogenase: gldA (P40081_05965), gldA (P40081_13190).
Agmatine <=> N-Carbamoylputrescine. Agmatine + H2O <=> N-Carbamoylputrescine + Ammonia (R01416, EC 3.5.3.12). Catalysed by agmatine deiminase: P40081_02125, P40081_05595.
N-Carbamoylputrescine <=> Putrescine. N-Carbamoylputrescine + H2O <=> Putrescine + CO2 + Ammonia (R01152, EC 3.5.1.53). Catalysed by N-carbamoylputrescine amidase: P40081_02130.
4-Aminobutyraldehyde <=> 4-Aminobutanoate. 4-Aminobutyraldehyde + NADP+ + H2O <=> 4-Aminobutanoate + NADPH + H+ (R01986, EC 1.2.1.3). Catalysed by aldehyde dehydrogenase (NAD+): P40081_18440, P40081_35935.
4-Aminobutyraldehyde <=> 4-Aminobutanoate. 4-Aminobutyraldehyde + NAD+ + H2O <=> 4-Aminobutanoate + NADH + H+ (R02549, EC 1.2.1.3). Catalysed by aldehyde dehydrogenase (NAD+): P40081_18440, P40081_35935.
Putrescine <=> N-Acetylputrescine. Acetyl-CoA + Putrescine <=> CoA + N-Acetylputrescine (R01154, EC 2.3.1.57). Catalysed by diamine N-acetyltransferase: P40081_06785, P40081_35670.
Carboxyspermidine <=> Spermidine. Carboxyspermidine <=> Spermidine + CO2 (R09081, EC 4.1.1.96). Catalysed by carboxynorspermidine decarboxylase: P40081_12180.
Agmatine <=> N1-[(S)-3-amino-3-carboxypropyl]agmatine. N1-[(S)-3-amino-3-carboxypropyl]agmatine + NADP+ + H2O <=> Agmatine + L-Aspartate 4-semialdehyde + NADPH + H+ (R13291, EC 1.5.1.55). Catalysed by carboxyaminopropylagmatine dehydrogenase: P40081_12175.
3,4-Dihydroxymandelaldehyde <=> 3,4-Dihydroxyphenylethyleneglycol. 3,4-Dihydroxyphenylethyleneglycol + NAD+ <=> 3,4-Dihydroxymandelaldehyde + NADH + H+ (R04880, EC 1.1.1.1). Catalysed by S-(hydroxymethyl)glutathione dehydrogenase / alcohol dehydrogenase: P40081_20080, P40081_21210; acetaldehyde dehydrogenase / alcohol dehydrogenase: P40081_24790.
N-Methylhydantoin <=> N-Carbamoylsarcosine. ATP + N-Methylhydantoin + 2 H2O <=> ADP + Orthophosphate + N-Carbamoylsarcosine (R03187, EC 3.5.2.14). Catalysed by N-methylhydantoinase A: P40081_11200, P40081_12995.
3'-Phosphoadenylyl sulfate <=> Adenylyl sulfate. 3'-Phosphoadenylyl sulfate + H2O <=> Adenylyl sulfate + Orthophosphate (R00508, EC 3.1.3.7). Catalysed by bifunctional oligoribonuclease and PAP phosphatase NrnA: P40081_21650.
Parapyruvate <=> Pyruvate. Parapyruvate <=> 2 Pyruvate (R00008, EC 4.1.3.17). Catalysed by 4-hydroxy-4-methyl-2-oxoglutarate aldolase: P40081_11745.
D-Galactose <=> D-Tagatose (R13545, EC 5.3.1.4). Catalysed by L-arabinose isomerase: P40081_32840, P40081_36820.
UDP-L-arabinose <=> UDP-L-arabinofuranose (R09009, EC 5.4.99.9). Catalysed by UDP-galactopyranose mutase: P40081_26870, P40081_30540.
Arabinan <=> L-Arabinose. Arabinan + H2O <=> Arabinan + L-Arabinose (R01762, EC 3.2.1.55). Catalysed by alpha-L-arabinofuranosidase: P40081_09155, P40081_10200, P40081_13120, P40081_14130; arabinoxylan arabinofuranohydrolase: P40081_13455, P40081_13570.
Lactose <=> alpha-D-Glucose + D-Galactose. Lactose + H2O <=> alpha-D-Glucose + D-Galactose (R01678, EC 3.2.1.23). Catalysed by beta-galactosidase: P40081_08355, P40081_08730, P40081_09575, P40081_11080, P40081_14000, P40081_25525, P40081_26885, P40081_27525, P40081_32680, P40081_33245.
Raffinose <=> Sucrose. Raffinose + H2O <=> D-Galactose + Sucrose (R01103, EC 3.2.1.22). Catalysed by alpha-galactosidase: P40081_18800; alpha-galactosidase: P40081_05020, P40081_08255, P40081_08420, P40081_11150, P40081_13505, P40081_17765, P40081_25970.
Raffinose <=> Melibiose. Raffinose + H2O <=> Melibiose + D-Fructose (R02410, EC 3.2.1.26). Catalysed by beta-fructofuranosidase: P40081_19360, P40081_27110, P40081_27155, P40081_29685, P40081_29690, P40081_32885.
Melibiose <=> D-Glucose. Melibiose + H2O <=> D-Galactose + D-Glucose (R01101, EC 3.2.1.22). Catalysed by alpha-galactosidase: P40081_18800; alpha-galactosidase: P40081_05020, P40081_08255, P40081_08420, P40081_11150, P40081_13505, P40081_17765, P40081_25970.
Stachyose <=> D-Gal alpha 1->6D-Gal alpha 1->6D-Glucose. Stachyose + H2O <=> D-Gal alpha 1->6D-Gal alpha 1->6D-Glucose + D-Fructose (R03635, EC 3.2.1.26). Catalysed by beta-fructofuranosidase: P40081_19360, P40081_27110, P40081_27155, P40081_29685, P40081_29690, P40081_32885.
D-Gal alpha 1->6D-Gal alpha 1->6D-Glucose <=> D-Galactose. D-Gal alpha 1->6D-Gal alpha 1->6D-Glucose + H2O <=> D-Galactose + Melibiose (R05549, EC 3.2.1.22). Catalysed by alpha-galactosidase: P40081_18800; alpha-galactosidase: P40081_05020, P40081_08255, P40081_08420, P40081_11150, P40081_13505, P40081_17765, P40081_25970.
Raffinose <=> Stachyose. Stachyose + H2O <=> Raffinose + D-Galactose (R03634, EC 3.2.1.22). Catalysed by alpha-galactosidase: P40081_18800; alpha-galactosidase: P40081_05020, P40081_08255, P40081_08420, P40081_11150, P40081_13505, P40081_17765, P40081_25970.
sn-Glycerol 3-phosphate <=> Glycerone phosphate. sn-Glycerol 3-phosphate + NAD+ <=> Glycerone phosphate + NADH + H+ (R00842, EC 1.1.1.94). Catalysed by glycerol-3-phosphate dehydrogenase (NAD(P)+): gpsA (P40081_23775).
sn-Glycerol 3-phosphate <=> Glycerone phosphate. sn-Glycerol 3-phosphate + NADP+ <=> Glycerone phosphate + NADPH + H+ (R00844, EC 1.1.1.94). Catalysed by glycerol-3-phosphate dehydrogenase (NAD(P)+): gpsA.
sn-Glycerol 3-phosphate <=> Glycerol. ATP + Glycerol <=> ADP + sn-Glycerol 3-phosphate (R00847, EC 2.7.1.30). Catalysed by glycerol kinase: glpK (P40081_23900), P40081_27910.
sn-Glycerol 3-phosphate <=> 1-Acyl-sn-glycerol 3-phosphate. Acyl phosphate + sn-Glycerol 3-phosphate <=> 1-Acyl-sn-glycerol 3-phosphate + Orthophosphate (R12241, EC 2.3.1.275). Catalysed by acyl phosphate:glycerol-3-phosphate acyltransferase: P40081_23780.
1,2-Diacyl-sn-glycerol <=> Phosphatidate. ATP + 1,2-Diacyl-sn-glycerol <=> ADP + Phosphatidate (R02240, EC 2.7.1.107). Catalysed by diacylglycerol kinase (ATP): P40081_03930.
1,2-Diacyl-sn-glycerol <=> 3-D-Glucosyl-1,2-diacylglycerol. UDP-glucose + 1,2-Diacyl-sn-glycerol <=> UDP + 3-D-Glucosyl-1,2-diacylglycerol (R02689, EC 2.4.1.315). Catalysed by processive 1,2-diacylglycerol beta-glucosyltransferase: P40081_06015, P40081_07760.
3-D-Glucosyl-1,2-diacylglycerol <=> Diglucosyldiacylglycerol. 3-D-Glucosyl-1,2-diacylglycerol + UDP-glucose <=> Diglucosyldiacylglycerol + UDP (R04377, EC 2.4.1.315). Catalysed by processive 1,2-diacylglycerol beta-glucosyltransferase: P40081_06015, P40081_07760.
N-Acetyl-D-glucosamine 6-phosphate <=> D-Glucosamine 6-phosphate. N-Acetyl-D-glucosamine 6-phosphate + H2O <=> D-Glucosamine 6-phosphate + Acetate (R02059, EC 3.5.1.25). Catalysed by N-acetylglucosamine-6-phosphate deacetylase: P40081_12070, P40081_31145.
N-Acetyl-D-glucosamine 6-phosphate <=> N-Acetyl-D-mannosamine 6-phosphate (R02087, EC 5.1.3.9). Catalysed by N-acylglucosamine-6-phosphate 2-epimerase: P40081_06565.
N-Acetyl-D-glucosamine 6-phosphate <=> N-Acetylmuramic acid 6-phosphate. (R)-Lactate + N-Acetyl-D-glucosamine 6-phosphate <=> N-Acetylmuramic acid 6-phosphate + H2O (R08555, EC 4.2.1.126). Catalysed by N-acetylmuramic acid 6-phosphate etherase: murQ (P40081_22300).
Lactosylceramide <=> Globotriaosylceramide. H2O + Globotriaosylceramide <=> D-Galactose + Lactosylceramide (R05961, EC 3.2.1.22). Catalysed by alpha-galactosidase: P40081_18800; alpha-galactosidase: P40081_05020, P40081_08255, P40081_08420, P40081_11150, P40081_13505, P40081_17765, P40081_25970.
Globotriaosylceramide <=> Globoside. H2O + Globoside <=> N-Acetyl-D-galactosamine + Globotriaosylceramide (R05963, EC 3.2.1.52). Catalysed by hexosaminidase: P40081_26040.
GM3 <=> GM2. GM2 + H2O <=> GM3 + N-Acetyl-D-galactosamine (R06004, EC 3.2.1.52). Catalysed by hexosaminidase: P40081_26040.
Pectate <=> 4-(4-Deoxy-alpha-D-gluc-4-enuronosyl)-D-galacturonate. Pectate <=> 4-(4-Deoxy-alpha-D-gluc-4-enuronosyl)-D-galacturonate + Pectate (R02361, EC 4.2.2.2). Catalysed by pectate lyase C: P40081_26185.
5-Dehydro-4-deoxy-D-glucuronate <=> (4S)-4,6-Dihydroxy-2,5-dioxohexanoate (R04383, EC 5.3.1.17). Catalysed by 4-deoxy-L-threo-5-hexosulose-uronate ketol-isomerase: P40081_21355.
4-Deoxy-L-threo-hex-4-enopyranuronate <=> 5-Dehydro-4-deoxy-D-glucuronate (R13196, EC 4.2.99.25). Catalysed by unsaturated pyranuronate lyase: P40081_04565, P40081_36055.
Ethanolamine <=> Acetaldehyde. Ethanolamine <=> Acetaldehyde + Ammonia (R00749, EC 4.3.1.7). Catalysed by ethanolamine ammonia-lyase large subunit: P40081_15825; ethanolamine utilization protein EutA: P40081_15820.
CDP-diacylglycerol <=> Phosphatidylglycerophosphate. CDP-diacylglycerol + sn-Glycerol 3-phosphate <=> CMP + Phosphatidylglycerophosphate (R01801, EC 2.7.8.5). Catalysed by CDP-diacylglycerol---glycerol-3-phosphate 3-phosphatidyltransferase: P40081_14225, P40081_21505.
CDP-diacylglycerol + Phosphatidylglycerol <=> Cardiolipin. Phosphatidylglycerol + CDP-diacylglycerol <=> Cardiolipin + CMP (R02030, EC 2.7.8.41). Catalysed by cardiolipin synthase (CMP-forming): P40081_22530.
Cardiolipin <=> Phosphatidylglycerol. 2 Phosphatidylglycerol <=> Cardiolipin + Glycerol (R07390, EC 2.7.8.-). Catalysed by cardiolipin synthase A/B: P40081_06055, P40081_26000, P40081_35255.
D-Glucose 6-phosphate <=> D-Glucose. ATP + D-Glucose <=> ADP + D-Glucose 6-phosphate (R00299, EC 2.7.1.2). Catalysed by glucokinase: P40081_00840, P40081_06570, P40081_17385.
D-Glucose 6-phosphate <=> D-Fructose 6-phosphate (R00771, EC 5.3.1.9). Catalysed by glucose-6-phosphate isomerase: P40081_07300.
Lactosylceramide <=> Glucosylceramide. Lactosylceramide + H2O <=> Glucosylceramide + D-Galactose (R03355, EC 3.2.1.23). Catalysed by beta-galactosidase: P40081_08355, P40081_08730, P40081_09575, P40081_11080, P40081_14000, P40081_25525, P40081_26885, P40081_27525, P40081_32680, P40081_33245.
Lactosylceramide sulfate <=> Gangliotriaosylceramide-II3 sulfate. Gangliotriaosylceramide-II3 sulfate + H2O <=> Lactosylceramide sulfate + N-Acetyl-D-galactosamine (R12963, EC 3.2.1.52). Catalysed by hexosaminidase: P40081_26040.
